One subsystem of Gut microbiome atlas model msp_0802, a genome-scale metabolic model of Bacteroidales bacterium H3 (metagenomic species pangenome msp_0802): 8 reactions.
The model file names no subsystems; reactions are grouped by the subsystem or pathway that their identifiers have in BiGG, VMH, KEGG or MetaCyc, so a group may be only a fragment of its pathway.

- H2O + Taurocholate <=> Taurine + Cholate in the cytosol. Taurocholate amidohydrolase (EC 3.5.1.24), no gene assigned.
- H2O + Taurochenodeoxycholate <=> Taurine + Chenodiol in the cytosol. chenodeoxycholoyltaurine amidohydrolase (EC 3.5.1.24, 3.5.1.74), no gene assigned.
- H2O + Glycochenodeoxycholate <=> Glycine + Chenodiol in the cytosol. Glycochenodeoxycholate amidohydrolase (EC 3.5.1.24), no gene assigned.
- H2O + Glycocholate <=> Glycine + Cholate in the cytosol. Glycocholate amidohydrolase (EC 3.5.1.24), no gene assigned.
- NADH + H+ + 7alpha-Hydroxy-5beta-cholestan-3-one => NAD + 5beta-Cholestane-3alpha,7alpha-diol in the cytosol. 3alpha,7alpha-Dihydroxy-5beta-cholestane:NAD+ oxidoreductase (EC 1.1.1.50, 1.1.1.53), no gene assigned.
- NADPH + H+ + 7alpha-Hydroxy-5beta-cholestan-3-one => NADP + 5beta-Cholestane-3alpha,7alpha-diol in the cytosol. 3alpha,7alpha-Dihydroxy-5beta-cholestane:NADP+ oxidoreductase (EC 1.1.1.50, 1.1.1.53), no gene assigned.
- NADH + H+ + 7alpha,12alpha-Dihydroxy-5beta-cholestan-3-one => NAD + 3alpha,7alpha,12alpha-Trihydroxycoprostane in the cytosol. 3alpha,7alpha,12alpha-Trihydroxy-5beta-cholestane:NAD+ (EC 1.1.1.50, 1.1.1.53), no gene assigned.
- NADPH + H+ + 7alpha,12alpha-Dihydroxy-5beta-cholestan-3-one => NADP + 3alpha,7alpha,12alpha-Trihydroxycoprostane in the cytosol. 3alpha,7alpha,12alpha-Trihydroxy-5beta-cholestane:NADP+ (EC 1.1.1.50, 1.1.1.53), no gene assigned.

Subsystem: Primary bile acid biosynthesis